Gut microbiome atlas model msp_0357: genome-scale metabolic model of [Clostridium] sp. CAG:169 (metagenomic species pangenome msp_0357)
An automatically built model of a metagenomic species pangenome from the Human Gut Microbiome Atlas. It has no gene rules.

The model has 1473 reactions, 1452 metabolites and 0 genes. Metabolites by compartment: cytosol 1313, boundary 138, extracellularC 1.
The model file names no subsystems; reactions are grouped by the subsystem or pathway that their identifiers have in BiGG, VMH, KEGG or MetaCyc, so a group may be only a fragment of its pathway.

Subsystems (reactions, genes):
- Reactions with no subsystem: 464, 0
- Transport: 150, 0
- Exchange and demand reactions: 130, 0
- Purine metabolism: 71, 0
- Pyrimidine metabolism: 49, 0
- Porphyrin and chlorophyll metabolism: 42, 0
- Fatty acid biosynthesis: 37, 0
- Cysteine and methionine metabolism: 27, 0
- Glycine, serine and threonine metabolism: 22, 0
- Arginine and proline metabolism: 19, 0
- Aminoacyl-tRNA biosynthesis: 18, 0
- Phenylalanine, tyrosine and tryptophan biosynthesis: 16, 0
- Terpenoid backbone biosynthesis: 16, 0
- Glycolysis / Gluconeogenesis: 15, 0
- Nicotinate and nicotinamide metabolism: 15, 0
- Amino sugar and nucleotide sugar metabolism: 14, 0
- Starch and sucrose metabolism: 13, 0
- Lysine biosynthesis: 13, 0
- One carbon pool by folate: 12, 0
- Peptidoglycan biosynthesis: 12, 0
- Alanine, aspartate and glutamate metabolism: 11, 0
- Pyruvate metabolism: 11, 0
- Thiamine metabolism: 11, 0
- Glycerolipid metabolism: 11, 0
- Pentose phosphate pathway: 11, 0
- Drug metabolism - other enzymes: 11, 0
- Galactose metabolism: 10, 0
- Pantothenate and CoA biosynthesis: 9, 0
- Fatty Acid Degradation: 9, 0
- Glyoxylate and dicarboxylate metabolism: 8, 0
- Pentose and glucuronate interconversions: 8, 0
- Propanoate metabolism: 8, 0
- Glycerophospholipid metabolism: 8, 0
- Histidine metabolism: 7, 0
- Butanoate metabolism: 7, 0
- Selenocompound metabolism: 7, 0
- Glutathione metabolism: 6, 0
- Phenylalanine metabolism: 6, 0
- Ubiquinone and other terpenoid-quinone biosynthesis: 6, 0
- Methane metabolism: 6, 0
- Fructose and mannose metabolism: 6, 0
- Riboflavin metabolism: 5, 0
- Taurine and hypotaurine metabolism: 4, 0
- D-Glutamine and D-glutamate metabolism: 4, 0
- Streptomycin biosynthesis: 4, 0
- Citrate cycle (TCA cycle): 4, 0
- beta-Alanine metabolism: 4, 0
- Folate biosynthesis: 4, 0
- Sphingolipid metabolism: 4, 0
- Primary bile acid biosynthesis: 4, 0
- Benzoate degradation: 3, 0
- Vitamin B6 metabolism: 3, 0
- Phosphonate and phosphinate metabolism: 3, 0
- Aminobenzoate degradation: 3, 0
- Ascorbate and aldarate metabolism: 3, 0
- Phenylpropanoid biosynthesis: 3, 0
- Nitrotoluene degradation: 3, 0
- Nitrogen metabolism: 2, 0
- C5-Branched dibasic acid metabolism: 2, 0
- D-Alanine metabolism: 2, 0
- Synthesis and degradation of ketone bodies: 2, 0
- Lysine degradation: 2, 0
- Sulfur metabolism: 2, 0
- Carbon fixation in photosynthetic organisms: 2, 0
- Biotin metabolism: 2, 0
- Inositol phosphate metabolism: 2, 0
- Valine, leucine and isoleucine biosynthesis: 2, 0
- L-idonate degradation: 2, 0
- Cyanoamino acid metabolism: 2, 0
- Tyrosine metabolism: 2, 0
- Tryptophan metabolism: 2, 0
- Lipopolysaccharide biosynthesis: 2, 0
- Butirosin and neomycin biosynthesis: 2, 0
- Naphthalene degradation: 2, 0
- adenosylcobalamin biosynthesis II (aerobic): 2, 0
- glycine betaine biosynthesis IV (from glycine): 2, 0
- Lipoic acid metabolism: 2, 0
- Chloroalkane and chloroalkene degradation: 2, 0
- (aminomethyl)phosphonate degradation: 1, 0
- pyruvate fermentation to acetate and lactate I: 1, 0
- Carbon fixation pathways in prokaryotes: 1, 0
- S-methyl-5-thio-alpha-D-ribose 1-phosphate degradation II: 1, 0
- Fatty acid elongation: 1, 0
- superpathway of (Kdo)2-lipid A biosynthesis: 1, 0
- succinoglycan biosynthesis: 1, 0
- sedoheptulose bisphosphate bypass: 1, 0
- L-lysine biosynthesis I: 1, 0
- glycocholate metabolism (bacteria): 1, 0
- phenylmercury acetate degradation: 1, 0
- Valine, leucine and isoleucine degradation: 1, 0
- D-Arginine and D-ornithine metabolism: 1, 0
- lactose degradation II: 1, 0
- Polycyclic aromatic hydrocarbon degradation: 1, 0
- Chlorocyclohexane and chlorobenzene degradation: 1, 0
- Styrene degradation: 1, 0
- poly(ribitol phosphate) wall teichoic acid biosynthesis I (B. subtilis): 1, 0
- Isoflavonoid biosynthesis: 1, 0
- Biosynthesis of ansamycins: 1, 0
- Caprolactam degradation: 1, 0
- Metabolism of xenobiotics by cytochrome P450: 1, 0
- long-chain fatty acid activation: 1, 0
- N-Glycan biosynthesis: 1, 0
- S-adenosyl-L-methionine cycle I: 1, 0
- Ether lipid metabolism: 1, 0
- Glycosphingolipid biosynthesis - ganglio series: 1, 0
- arsenate detoxification I (glutaredoxin): 1, 0
- Penicillin and cephalosporin biosynthesis: 1, 0
- UREA CYCLE: 1, 0
- vancomycin resistance I: 1, 0
- Biosynthesis of unsaturated fatty acids: 1, 0
- superpathway of cytosolic glycolysis (plants), pyruvate dehydrogenase and TCA cycle: 1, 0
- superpathway of fatty acid biosynthesis II (plant): 1, 0
- superpathway of methylglyoxal degradation: 1, 0
- spermine and spermidine degradation I: 1, 0
- Xylene degradation: 1, 0
- superpathway of phospholipid biosynthesis I (bacteria): 1, 0
- Flavone and flavonol biosynthesis: 1, 0
- ATP biosynthesis: 1, 0
- L-leucine degradation I: 1, 0

Biomass reaction Biomass_Bacteria: 54.613 H2O + 59.98 ATP + 0.001787 NAD + 4.5e-05 NADH + 0.000335 NADPH + 0.000112 NADP + 0.000168 CoA + 0.01128 NH3 + 0.000223 FAD + 0.000223 Pyridoxal phosphate + 0.000223 S-Adenosyl-L-methionine + 0.000279 Acetyl-CoA + 0.2557 L-Glutamate + 0.000223 Heme + 0.003008 Mn2+ + 0.5953 Glycine + 0.003008 Zn2+ + 0.4991 L-Alanine + 0.2091 GTP + 0.3334 L-Lysine + 0.2342 L-Aspartate + 0.000223 GSH + 0.00376 Sulfate + 0.2874 L-Arginine + 0.1298 CTP + 0.2557 L-Glutamine + 0.2097 L-Serine + 0.000223 TPP + 0.003008 Cu2+ + 0.1493 L-Methionine + 0.1401 UTP + 0.004512 Ca2+ + 0.05523 L-Tryptophan + 0.18 L-Phenylalanine + 0.134 L-Tyrosine + 3.1e-05 Malonyl-CoA + 9.8e-05 Succinyl-CoA + 0.08899 L-Cysteine + 0.000223 Tetrahydrofolate + 0.004512 Cl- + 0.4378 L-Leucine + 0.02481 dATP + 0.03327 Putrescine + 0.0921 L-Histidine + 0.000223 5-10-Methylenetetrahydrofolate + 0.2148 L-Proline + 0.2342 L-Asparagine + 0.003008 Co2+ + 0.4119 L-Valine + 0.2465 L-Threonine + 0.000223 10-Formyltetrahydrofolate + 0.000223 Chorismate + 0.000223 Riboflavin + 0.02561 dGTP + 0.007519 Mg + 0.006744 Spermidine + 0.2823 L-Isoleucine + 0.000223 5-Methyltetrahydrofolate + 0.02561 dCTP + 0.02481 TTP + 0.000223 Siroheme + 5.5e-05 Bactoprenyl diphosphate + 0.006767 Fe2+ + 0.006767 fe3 + 0.001345 two linked disacharide tripeptide murein units (uncrosslinked, middle of chain) + 0.000605 two disacharide linked murein units, tripeptide crosslinked tetrapeptide (A2pm->D-ala) (middle of chain) + 0.005381 two linked disacharide tetrapeptide murein units (uncrosslinked, middle of chain) + 0.005448 two disacharide linked murein units, tetrapeptide corsslinked tetrapeptide (A2pm->D-ala) (middle of chain) + 0.000673 three disacharide linked murein units (tetrapeptide crosslinked tetrapeptide (A2pm->D-ala) & tetrapeptide corsslinked tetrapeptide (A2pm->D-ala)) (middle of chain) => 59.81 ADP + 58.8062 Phosphate + 0.7498 PPi + 59.81 H+ + Biomass